Pathway: Degradation of flavonoids - Brevundimonas sp. MF30-B
KEGG pathway brf00946
Organism: Brevundimonas sp. MF30-B (Prokaryotes > Bacteria > Alphaproteobacteria > Brevundimonas)
The steps and any description are KEGG's general ones. This genome's genes are matched to them by orthology.
Only part of this genome's gene assignments is listed here.
Class: Metabolism > Biosynthesis of other secondary metabolites

[Reactions]
- Daidzin => Daidzein. Daidzin + H2O <=> Daidzein + beta-D-Glucose (R13051, EC 3.2.1.21). Catalysed by beta-glucosidase: E4M01_04490, E4M01_07895.
- Genistin => Genistein. Genistin + H2O <=> Genistein + beta-D-Glucose (R13052, EC 3.2.1.21). Catalysed by beta-glucosidase: E4M01_04490, E4M01_07895.
- Isoquercitrin => Quercetin. Isoquercitrin + H2O <=> Quercetin + beta-D-Glucose (R13065, EC 3.2.1.21). Catalysed by beta-glucosidase: E4M01_04490, E4M01_07895.
- Naringenin 7-O-beta-D-glucoside => Naringenin. Naringenin 7-O-beta-D-glucoside + H2O <=> Naringenin + beta-D-Glucose (R13081, EC 3.2.1.21). Catalysed by beta-glucosidase: E4M01_04490, E4M01_07895.
